Lactobacillus acidophilus 30SC (Tjmoutinho/Lactobacillus): Primary bile acid biosynthesis
Organism: Lactobacillus acidophilus 30SC
4 reactions and 1 gene.
The model file names no subsystems; reactions are grouped by the subsystem or pathway that their identifiers have in BiGG, VMH, KEGG or MetaCyc, so a group may be only a fragment of its pathway.

1. chenodeoxycholoyltaurine amidohydrolase, EC 3.5.1.24, 3.5.1.74
   H2O + Taurochenodeoxycholate ⇌ Taurine + Chenodiol  (cytosol)
   Genes: 891391_._3_._peg_._541

2. Taurocholate amidohydrolase, EC 3.5.1.24
   H2O + Taurocholate ⇌ Taurine + Cholate  (cytosol)
   Genes: 891391_._3_._peg_._541

3. Glycocholate amidohydrolase, EC 3.5.1.24
   H2O + Glycocholate ⇌ Glycine + Cholate  (cytosol)
   Genes: 891391_._3_._peg_._541

4. Glycochenodeoxycholate amidohydrolase, EC 3.5.1.24
   H2O + Glycochenodeoxycholate ⇌ Glycine + Chenodiol  (cytosol)
   Genes: 891391_._3_._peg_._541